Cardiolipin Biosynthesis CL(18:4(6Z,9Z,12Z,15Z)/16:0/20:5(5Z,8Z,11Z,14Z,17Z)/22:5(7Z,10Z,13Z,16Z,19Z)) (SMP0219196)

Organism: Homo sapiens
Category: Metabolic

Description
Cardiolipin (CL) is an important component of the inner mitochondrial membrane where it constitutes about 20% of the total lipid composition. It is essential for the optimal function of numerous enzymes that are involved in mitochondrial energy metabolism (Wikipedia). Cardiolipin biosynthesis occurs mainly in the mitochondria, but there also exists an alternative synthesis route for CDP-diacylglycerol that takes place in the endoplasmic reticulum. This second route may supplement this pathway. All membrane-localized enzymes are coloured dark green in the image. First, dihydroxyacetone phosphate (or glycerone phosphate) from glycolysis is used by the cytosolic enzyme glycerol-3-phosphate dehydrogenase [NAD(+)] to synthesize sn-glycerol 3-phosphate. Second, the mitochondrial outer membrane enzyme glycerol-3-phosphate acyltransferase esterifies an acyl-group to the sn-1 position of sn-glycerol 3-phosphate to form 1-acyl-sn-glycerol 3-phosphate (lysophosphatidic acid or LPA). Third, the enzyme 1-acyl-sn-glycerol-3-phosphate acyltransferase converts LPA into phosphatidic acid (PA or 1,2-diacyl-sn-glycerol 3-phosphate) by esterifying an acyl-group to the sn-2 position of the glycerol backbone. PA is then transferred to the inner mitochondrial membrane to continue cardiolipin synthesis. Fourth, magnesium-dependent phosphatidate cytidylyltransferase catalyzes the conversion of PA into CDP-diacylglycerol. Fifth, CDP-diacylglycerol--glycerol-3-phosphate 3-phosphatidyltransferase synthesizes phosphatidylglycerophosphate (PGP). Sixth, phosphatidylglycerophosphatase and protein-tyrosine phosphatase dephosphorylates PGP to form phosphatidylglycerol (PG). Last, cardiolipin synthase catalyzes the synthesis of cardiolipin by transferring a phosphatidyl group from a second CDP-diacylglycerol to PG. It requires a divalent metal cation cofactor.

Reactions among these elements
1. Dihydroxyacetone phosphate + NADH => Glycerol 3-phosphate + NAD; catalysed by Glycerol-3-phosphate dehydrogenase [NAD(+)], cytoplasmic (GPD1)
2. Stearidonoyl-CoA + Glycerol 3-phosphate => Coenzyme A + LysoPA(18:4(6Z,9Z,12Z,15Z)/0:0); catalysed by Glycerol-3-phosphate acyltransferase (GPAM)

Proteins
Glycerol-3-phosphate dehydrogenase [NAD(+)], cytoplasmic (GPD1, P21695); 1-Acyl-sn-glycerol-3-phosphate acyltransferase epsilon (AGPAT5, Q9NUQ2); Phosphatidate cytidylyltransferase 2 (CDS2, O95674); CDP-diacylglycerol--glycerol-3-phosphate 3-phosphatidyltransferase, mitochondrial (PGS1, Q32NB8); Phosphatidylglycerophosphatase and protein-tyrosine phosphatase 1 (PTPMT1, Q8WUK0); Cardiolipin synthase (CRLS1, Q9UJA2); Glycerol-3-phosphate acyltransferase

Genes in the diagram
GPAM

Metabolites
Coenzyme A; Cytidine monophosphate; Cytidine triphosphate; Dihydroxyacetone phosphate; Glycerol 3-phosphate; Hydrogen Ion; LysoPA(18:4(6Z,9Z,12Z,15Z)/0:0); NAD; NADH; PA(18:4(6Z,9Z,12Z,15Z)/16:0); PG(16:0/16:0); Phosphate; Pyrophosphate; Stearidonoyl-CoA; Water

References
PMID 16678169, PMID 21173190, PMID 22409430, PMID 18238778, PMID 16460752, PMID 24549054, PMID 7772607, PMID 14702039, PMID 17974005